# Metabolic pathways - Enterococcus faecalis 62 (part 1 of 5)
KEGG pathway efl01100
Organism: Enterococcus faecalis 62 (Prokaryotes > Bacteria > Bacilli > Enterococcus)
Projected from a reference pathway through KEGG orthologs, so not all of it need apply to this organism.
Class: Pathway map

## Fatty acid biosynthesis, elongation (module M00083, complete in this genome)
1) Acetyl-[acyl-carrier protein] + Malonyl-[acyl-carrier protein] <=> Acetoacetyl-[acp]. Acetyl-[acyl-carrier protein] + Malonyl-[acyl-carrier protein] <=> Acetoacetyl-[acp] + CO2 + Acyl-carrier protein (R04355, EC 2.3.1.179). Catalysed by 3-oxoacyl-[acyl-carrier-protein] synthase II: fabF-1 (EF62_0671), fabF (EF62_2977).
2) Acetoacetyl-[acp] <=> (3R)-3-Hydroxybutanoyl-[acyl-carrier protein]. (3R)-3-Hydroxybutanoyl-[acyl-carrier protein] + NADP+ <=> Acetoacetyl-[acp] + NADPH + H+ (R04533, EC 1.1.1.100). Catalysed by 3-oxoacyl-[acyl-carrier protein] reductase: fabG_2 (EF62_2146), fabG_1 (EF62_2978).
3) (3R)-3-Hydroxybutanoyl-[acyl-carrier protein] <=> But-2-enoyl-[acyl-carrier protein]. (3R)-3-Hydroxybutanoyl-[acyl-carrier protein] <=> But-2-enoyl-[acyl-carrier protein] + H2O (R04428, EC 4.2.1.59). Catalysed by 3-hydroxyacyl-[acyl-carrier-protein] dehydratase: fabZ-1 (EF62_0672), fabZ (EF62_2975).
4) But-2-enoyl-[acyl-carrier protein] <=> Butyryl-[acp]. Butyryl-[acp] + NAD+ <=> But-2-enoyl-[acyl-carrier protein] + NADH + H+ (R04429, EC 1.3.1.9). Catalysed by enoyl-[acyl-carrier protein] reductase I: fabI (EF62_0670); enoyl-[acyl-carrier protein] reductase II: EF62_2980. Alternatively: Butyryl-[acp] + NADP+ <=> But-2-enoyl-[acyl-carrier protein] + NADPH + H+ (R04430, EC 1.3.1.10). Catalysed by enoyl-[acyl-carrier protein] reductase I: fabI.
5) Butyryl-[acp] + Malonyl-[acyl-carrier protein] <=> 3-Oxohexanoyl-[acp]. Butyryl-[acp] + Malonyl-[acyl-carrier protein] <=> 3-Oxohexanoyl-[acp] + CO2 + Acyl-carrier protein (R04952, EC 2.3.1.179). Catalysed by 3-oxoacyl-[acyl-carrier-protein] synthase II: fabF-1, fabF.
6) 3-Oxohexanoyl-[acp] <=> (3R)-3-Hydroxyhexanoyl-[acyl-carrier protein]. (3R)-3-Hydroxyhexanoyl-[acyl-carrier protein] + NADP+ <=> 3-Oxohexanoyl-[acp] + NADPH + H+ (R04953, EC 1.1.1.100). Catalysed by 3-oxoacyl-[acyl-carrier protein] reductase: fabG_2, fabG_1.
7) (3R)-3-Hydroxyhexanoyl-[acyl-carrier protein] <=> trans-Hex-2-enoyl-[acp]. (3R)-3-Hydroxyhexanoyl-[acyl-carrier protein] <=> trans-Hex-2-enoyl-[acp] + H2O (R04954, EC 4.2.1.59). Catalysed by 3-hydroxyacyl-[acyl-carrier-protein] dehydratase: fabZ-1, fabZ.
8) trans-Hex-2-enoyl-[acp] <=> Hexanoyl-[acp]. Hexanoyl-[acp] + NAD+ <=> trans-Hex-2-enoyl-[acp] + NADH + H+ (R04955, EC 1.3.1.9). Catalysed by enoyl-[acyl-carrier protein] reductase I: fabI; enoyl-[acyl-carrier protein] reductase II: EF62_2980. Alternatively: Hexanoyl-[acp] + NADP+ <=> trans-Hex-2-enoyl-[acp] + NADPH + H+ (R04956, EC 1.3.1.10). Catalysed by enoyl-[acyl-carrier protein] reductase I: fabI.
9) Hexanoyl-[acp] + Malonyl-[acyl-carrier protein] <=> 3-Oxooctanoyl-[acp]. Hexanoyl-[acp] + Malonyl-[acyl-carrier protein] <=> 3-Oxooctanoyl-[acp] + CO2 + Acyl-carrier protein (R04957, EC 2.3.1.179). Catalysed by 3-oxoacyl-[acyl-carrier-protein] synthase II: fabF-1, fabF.
10) 3-Oxooctanoyl-[acp] <=> (3R)-3-Hydroxyoctanoyl-[acyl-carrier protein]. (3R)-3-Hydroxyoctanoyl-[acyl-carrier protein] + NADP+ <=> 3-Oxooctanoyl-[acp] + NADPH + H+ (R04536, EC 1.1.1.100). Catalysed by 3-oxoacyl-[acyl-carrier protein] reductase: fabG_2, fabG_1.
11) (3R)-3-Hydroxyoctanoyl-[acyl-carrier protein] <=> trans-Oct-2-enoyl-[acp]. (3R)-3-Hydroxyoctanoyl-[acyl-carrier protein] <=> trans-Oct-2-enoyl-[acp] + H2O (R04537, EC 4.2.1.59). Catalysed by 3-hydroxyacyl-[acyl-carrier-protein] dehydratase: fabZ-1, fabZ.
12) trans-Oct-2-enoyl-[acp] <=> Octanoyl-[acp]. Octanoyl-[acp] + NAD+ <=> trans-Oct-2-enoyl-[acp] + NADH + H+ (R04958, EC 1.3.1.9). Catalysed by enoyl-[acyl-carrier protein] reductase I: fabI; enoyl-[acyl-carrier protein] reductase II: EF62_2980. Alternatively: Octanoyl-[acp] + NADP+ <=> trans-Oct-2-enoyl-[acp] + NADPH + H+ (R04959, EC 1.3.1.10). Catalysed by enoyl-[acyl-carrier protein] reductase I: fabI.
13) Octanoyl-[acp] + Malonyl-[acyl-carrier protein] <=> 3-Oxodecanoyl-[acp]. Octanoyl-[acp] + Malonyl-[acyl-carrier protein] <=> 3-Oxodecanoyl-[acp] + CO2 + Acyl-carrier protein (R04960, EC 2.3.1.179). Catalysed by 3-oxoacyl-[acyl-carrier-protein] synthase II: fabF-1, fabF.
14) 3-Oxodecanoyl-[acp] <=> (3R)-3-Hydroxydecanoyl-[acyl-carrier protein]. (3R)-3-Hydroxydecanoyl-[acyl-carrier protein] + NADP+ <=> 3-Oxodecanoyl-[acp] + NADPH (R04534, EC 1.1.1.100). Catalysed by 3-oxoacyl-[acyl-carrier protein] reductase: fabG_2, fabG_1.
15) (3R)-3-Hydroxydecanoyl-[acyl-carrier protein] <=> trans-Dec-2-enoyl-[acp]. (3R)-3-Hydroxydecanoyl-[acyl-carrier protein] <=> trans-Dec-2-enoyl-[acp] + H2O (R04535, EC 4.2.1.59). Catalysed by 3-hydroxyacyl-[acyl-carrier-protein] dehydratase: fabZ-1, fabZ.
16) trans-Dec-2-enoyl-[acp] <=> Decanoyl-[acp]. Decanoyl-[acp] + NAD+ <=> trans-Dec-2-enoyl-[acp] + NADH + H+ (R04961, EC 1.3.1.9). Catalysed by enoyl-[acyl-carrier protein] reductase I: fabI; enoyl-[acyl-carrier protein] reductase II: EF62_2980. Alternatively: Decanoyl-[acp] + NADP+ <=> trans-Dec-2-enoyl-[acp] + NADPH + H+ (R04962, EC 1.3.1.10). Catalysed by enoyl-[acyl-carrier protein] reductase I: fabI.
17) Decanoyl-[acp] + Malonyl-[acyl-carrier protein] <=> 3-Oxododecanoyl-[acp]. Decanoyl-[acp] + Malonyl-[acyl-carrier protein] <=> 3-Oxododecanoyl-[acp] + CO2 + Acyl-carrier protein (R04963, EC 2.3.1.179). Catalysed by 3-oxoacyl-[acyl-carrier-protein] synthase II: fabF-1, fabF.
18) 3-Oxododecanoyl-[acp] <=> (3R)-3-Hydroxydodecanoyl-[acyl-carrier protein]. (3R)-3-Hydroxydodecanoyl-[acyl-carrier protein] + NADP+ <=> 3-Oxododecanoyl-[acp] + NADPH + H+ (R04964, EC 1.1.1.100). Catalysed by 3-oxoacyl-[acyl-carrier protein] reductase: fabG_2, fabG_1.
19) (3R)-3-Hydroxydodecanoyl-[acyl-carrier protein] <=> trans-Dodec-2-enoyl-[acp]. (3R)-3-Hydroxydodecanoyl-[acyl-carrier protein] <=> trans-Dodec-2-enoyl-[acp] + H2O (R04965, EC 4.2.1.59). Catalysed by 3-hydroxyacyl-[acyl-carrier-protein] dehydratase: fabZ-1, fabZ.
20) trans-Dodec-2-enoyl-[acp] <=> Dodecanoyl-[acyl-carrier protein]. Dodecanoyl-[acyl-carrier protein] + NAD+ <=> trans-Dodec-2-enoyl-[acp] + NADH + H+ (R04724, EC 1.3.1.9). Catalysed by enoyl-[acyl-carrier protein] reductase I: fabI; enoyl-[acyl-carrier protein] reductase II: EF62_2980. Alternatively: Dodecanoyl-[acyl-carrier protein] + NADP+ <=> trans-Dodec-2-enoyl-[acp] + NADPH + H+ (R04725, EC 1.3.1.10). Catalysed by enoyl-[acyl-carrier protein] reductase I: fabI.
21) Dodecanoyl-[acyl-carrier protein] + Malonyl-[acyl-carrier protein] <=> 3-Oxotetradecanoyl-[acp]. Dodecanoyl-[acyl-carrier protein] + Malonyl-[acyl-carrier protein] <=> 3-Oxotetradecanoyl-[acp] + CO2 + Acyl-carrier protein (R04726, EC 2.3.1.179). Catalysed by 3-oxoacyl-[acyl-carrier-protein] synthase II: fabF-1, fabF.
22) 3-Oxotetradecanoyl-[acp] <=> (3R)-3-Hydroxytetradecanoyl-[acyl-carrier protein]. (3R)-3-Hydroxytetradecanoyl-[acyl-carrier protein] + NADP+ <=> 3-Oxotetradecanoyl-[acp] + NADPH + H+ (R04566, EC 1.1.1.100). Catalysed by 3-oxoacyl-[acyl-carrier protein] reductase: fabG_2, fabG_1.
23) (3R)-3-Hydroxytetradecanoyl-[acyl-carrier protein] <=> trans-Tetradec-2-enoyl-[acp]. (3R)-3-Hydroxytetradecanoyl-[acyl-carrier protein] <=> trans-Tetradec-2-enoyl-[acp] + H2O (R04568, EC 4.2.1.59). Catalysed by 3-hydroxyacyl-[acyl-carrier-protein] dehydratase: fabZ-1, fabZ.
24) trans-Tetradec-2-enoyl-[acp] <=> Tetradecanoyl-[acp]. Tetradecanoyl-[acp] + NAD+ <=> trans-Tetradec-2-enoyl-[acp] + NADH + H+ (R04966, EC 1.3.1.9). Catalysed by enoyl-[acyl-carrier protein] reductase I: fabI; enoyl-[acyl-carrier protein] reductase II: EF62_2980. Alternatively: Tetradecanoyl-[acp] + NADP+ <=> trans-Tetradec-2-enoyl-[acp] + NADPH + H+ (R04967, EC 1.3.1.10). Catalysed by enoyl-[acyl-carrier protein] reductase I: fabI.
25) Tetradecanoyl-[acp] + Malonyl-[acyl-carrier protein] <=> 3-Oxohexadecanoyl-[acp]. Tetradecanoyl-[acp] + Malonyl-[acyl-carrier protein] <=> 3-Oxohexadecanoyl-[acp] + CO2 + Acyl-carrier protein (R04968, EC 2.3.1.179). Catalysed by 3-oxoacyl-[acyl-carrier-protein] synthase II: fabF-1, fabF.
26) 3-Oxohexadecanoyl-[acp] <=> (3R)-3-Hydroxypalmitoyl-[acyl-carrier protein]. (3R)-3-Hydroxypalmitoyl-[acyl-carrier protein] + NADP+ <=> 3-Oxohexadecanoyl-[acp] + NADPH + H+ (R04543, EC 1.1.1.100). Catalysed by 3-oxoacyl-[acyl-carrier protein] reductase: fabG_2, fabG_1.
27) (3R)-3-Hydroxypalmitoyl-[acyl-carrier protein] <=> trans-Hexadec-2-enoyl-[acp]. (3R)-3-Hydroxypalmitoyl-[acyl-carrier protein] <=> trans-Hexadec-2-enoyl-[acp] + H2O (R04544, EC 4.2.1.59). Catalysed by 3-hydroxyacyl-[acyl-carrier-protein] dehydratase: fabZ-1, fabZ.
28) trans-Hexadec-2-enoyl-[acp] <=> Hexadecanoyl-[acp]. Hexadecanoyl-[acp] + NAD+ <=> trans-Hexadec-2-enoyl-[acp] + NADH + H+ (R04969, EC 1.3.1.9). Catalysed by enoyl-[acyl-carrier protein] reductase I: fabI; enoyl-[acyl-carrier protein] reductase II: EF62_2980. Alternatively: Hexadecanoyl-[acp] + NADP+ <=> trans-Hexadec-2-enoyl-[acp] + NADPH + H+ (R04970, EC 1.3.1.10). Catalysed by enoyl-[acyl-carrier protein] reductase I: fabI.

## Tetrahydrofolate biosynthesis, GTP => THF (module M00126, complete in this genome)
1) GTP <=> Formamidopyrimidine nucleoside triphosphate. GTP + H2O <=> Formamidopyrimidine nucleoside triphosphate (R00428, EC 3.5.4.16). Catalysed by GTP cyclohydrolase IA: folE (EF62_0320).
2) Formamidopyrimidine nucleoside triphosphate <=> 2,5-Diaminopyrimidine nucleoside triphosphate. Formamidopyrimidine nucleoside triphosphate + H2O <=> 2,5-Diaminopyrimidine nucleoside triphosphate + Formate (R05046, EC 3.5.4.16). Catalysed by GTP cyclohydrolase IA: folE.
3) 2,5-Diaminopyrimidine nucleoside triphosphate <=> 2,5-Diamino-6-(5'-triphosphoryl-3',4'-trihydroxy-2'-oxopentyl)-amino-4-oxopyrimidine (R05048, EC 3.5.4.16). Catalysed by GTP cyclohydrolase IA: folE.
4) 2,5-Diamino-6-(5'-triphosphoryl-3',4'-trihydroxy-2'-oxopentyl)-amino-4-oxopyrimidine <=> 7,8-Dihydroneopterin 3'-triphosphate. 7,8-Dihydroneopterin 3'-triphosphate + H2O <=> 2,5-Diamino-6-(5'-triphosphoryl-3',4'-trihydroxy-2'-oxopentyl)-amino-4-oxopyrimidine (R04639, EC 3.5.4.16). Catalysed by GTP cyclohydrolase IA: folE.
5) 7,8-Dihydroneopterin 3'-triphosphate <=> Dihydroneopterin phosphate. Reaction R04638. No gene is listed for this step.
6) Dihydroneopterin phosphate <=> 7,8-Dihydroneopterin. Reaction R04621. No gene is listed for this step.
  Alternative to steps 5-6: 7,8-Dihydroneopterin 3'-triphosphate <=> 7,8-Dihydroneopterin. 7,8-Dihydroneopterin 3'-triphosphate + 3 H2O <=> 7,8-Dihydroneopterin + 3 Orthophosphate (R04620, EC 3.1.3.1). Catalysed by alkaline phosphatase: EF62_0059.
7) 7,8-Dihydroneopterin <=> 6-(Hydroxymethyl)-7,8-dihydropterin. 7,8-Dihydroneopterin <=> Glycolaldehyde + 6-(Hydroxymethyl)-7,8-dihydropterin (R03504, EC 4.1.2.25). Catalysed by 7,8-dihydroneopterin aldolase/epimerase/oxygenase: folB (EF62_0322).
8) 6-(Hydroxymethyl)-7,8-dihydropterin <=> 6-Hydroxymethyl-7,8-dihydropterin diphosphate. ATP + 6-(Hydroxymethyl)-7,8-dihydropterin <=> AMP + 6-Hydroxymethyl-7,8-dihydropterin diphosphate (R03503, EC 2.7.6.3). Catalysed by 2-amino-4-hydroxy-6-hydroxymethyldihydropteridine diphosphokinase: folK (EF62_0321).
9) From the product of step 7: 6-(Hydroxymethyl)-7,8-dihydropterin <=> Dihydropteroate. 6-(Hydroxymethyl)-7,8-dihydropterin + 4-Aminobenzoate <=> Dihydropteroate + H2O (R03066, EC 2.5.1.15). Catalysed by dihydropteroate synthase: folP (EF62_0318).
10) From the product of step 8: 6-Hydroxymethyl-7,8-dihydropterin diphosphate <=> Dihydropteroate. 6-Hydroxymethyl-7,8-dihydropterin diphosphate + 4-Aminobenzoate <=> Diphosphate + Dihydropteroate (R03067, EC 2.5.1.15). Catalysed by dihydropteroate synthase: folP.
11) Dihydropteroate <=> Dihydrofolate. ATP + Dihydropteroate + L-Glutamate <=> ADP + Orthophosphate + Dihydrofolate (R02237, EC 6.3.2.12, 6.3.2.17). Catalysed by dihydrofolate synthase / folylpolyglutamate synthase: folC (EF62_0035).
12) Dihydrofolate <=> Tetrahydrofolate. Tetrahydrofolate + NAD+ <=> Dihydrofolate + NADH + H+ (R00936, EC 1.5.1.3). Catalysed by dihydrofolate reductase: EF62_1957. Alternatively: Tetrahydrofolate + NADP+ <=> Dihydrofolate + NADPH + H+ (R00939, EC 1.5.1.3). Catalysed by dihydrofolate reductase: EF62_1957.

## Pentose phosphate pathway (Pentose phosphate cycle) (module M00004, complete in this genome)
1) beta-D-Glucose 6-phosphate <=> D-Glucono-1,5-lactone 6-phosphate. beta-D-Glucose 6-phosphate + NADP+ <=> D-Glucono-1,5-lactone 6-phosphate + NADPH + H+ (R02736, EC 1.1.1.363, 1.1.1.49). Catalysed by glucose-6-phosphate 1-dehydrogenase: zwf (EF62_1438). Alternatively: beta-D-Glucose 6-phosphate + NAD+ <=> D-Glucono-1,5-lactone 6-phosphate + NADH + H+ (R10907, EC 1.1.1.363). Catalysed by glucose-6-phosphate 1-dehydrogenase: zwf.
2) D-Glucono-1,5-lactone 6-phosphate <=> 6-Phospho-D-gluconate. D-Glucono-1,5-lactone 6-phosphate + H2O <=> 6-Phospho-D-gluconate (R02035, EC 3.1.1.31). Catalysed by 6-phosphogluconolactonase: EF62_2284.
3) 6-Phospho-D-gluconate <=> D-Ribulose 5-phosphate. 6-Phospho-D-gluconate + NADP+ <=> D-Ribulose 5-phosphate + CO2 + NADPH + H+ (R01528, EC 1.1.1.44). Catalysed by 6-phosphogluconate dehydrogenase: gnd_1 (EF62_0212), gnd_2 (EF62_1487). Alternatively: 6-Phospho-D-gluconate + NAD+ <=> D-Ribulose 5-phosphate + CO2 + NADH + H+ (R10221, EC 1.1.1.343). Catalysed by 6-phosphogluconate dehydrogenase: gnd_1, gnd_2.
4) D-Ribulose 5-phosphate <=> D-Xylulose 5-phosphate (R01529, EC 5.1.3.1). Catalysed by ribulose-phosphate 3-epimerase: rpe (EF62_0188).
5) From the product of step 3: D-Ribulose 5-phosphate <=> D-Ribose 5-phosphate. D-Ribose 5-phosphate <=> D-Ribulose 5-phosphate (R01056, EC 5.3.1.6). Catalysed by ribose 5-phosphate isomerase A: rpiA (EF62_0569).
6) D-Ribose 5-phosphate + D-Xylulose 5-phosphate <=> Sedoheptulose 7-phosphate + D-Glyceraldehyde 3-phosphate. Sedoheptulose 7-phosphate + D-Glyceraldehyde 3-phosphate <=> D-Ribose 5-phosphate + D-Xylulose 5-phosphate (R01641, EC 2.2.1.1). Catalysed by transketolase: tkt (EF62_1961).
7) Sedoheptulose 7-phosphate + D-Glyceraldehyde 3-phosphate <=> D-Erythrose 4-phosphate + D-Fructose 6-phosphate (R08575, EC 2.2.1.2). Catalysed by transaldolase: talC (EF62_2583).
8) D-Erythrose 4-phosphate + D-Xylulose 5-phosphate <=> D-Fructose 6-phosphate + D-Glyceraldehyde 3-phosphate. D-Fructose 6-phosphate + D-Glyceraldehyde 3-phosphate <=> D-Erythrose 4-phosphate + D-Xylulose 5-phosphate (R01067, EC 2.2.1.1). Catalysed by transketolase: tkt.
9) D-Fructose 6-phosphate <=> alpha-D-Glucose 6-phosphate. alpha-D-Glucose 6-phosphate <=> D-Fructose 6-phosphate (R13199, EC 5.3.1.9). Catalysed by glucose-6-phosphate isomerase: EF62_1867.
10) alpha-D-Glucose 6-phosphate <=> beta-D-Glucose 6-phosphate (R02739, EC 5.3.1.9). Catalysed by glucose-6-phosphate isomerase: EF62_1867.

## De novo purine biosynthesis, PRPP + glutamine => IMP (module M00048, complete in this genome)
1) 5-Phospho-alpha-D-ribose 1-diphosphate + L-Glutamine <=> 5-Phosphoribosylamine. 5-Phosphoribosylamine + Diphosphate + L-Glutamate <=> L-Glutamine + 5-Phospho-alpha-D-ribose 1-diphosphate + H2O (R01072, EC 2.4.2.14). Catalysed by amidophosphoribosyltransferase: purF (EF62_2155).
2) 5-Phosphoribosylamine <=> 5'-Phosphoribosylglycinamide. ATP + 5-Phosphoribosylamine + Glycine <=> ADP + Orthophosphate + 5'-Phosphoribosylglycinamide (R04144, EC 6.3.4.13). Catalysed by phosphoribosylamine---glycine ligase: purD (EF62_2151).
3) 5'-Phosphoribosylglycinamide <=> 5'-Phosphoribosyl-N-formylglycinamide. 10-Formyltetrahydrofolate + 5'-Phosphoribosylglycinamide <=> Tetrahydrofolate + 5'-Phosphoribosyl-N-formylglycinamide (R04325, EC 2.1.2.2). Catalysed by phosphoribosylglycinamide formyltransferase 1: purN (EF62_2153).
4) 5'-Phosphoribosyl-N-formylglycinamide <=> 2-(Formamido)-N1-(5'-phosphoribosyl)acetamidine. ATP + 5'-Phosphoribosyl-N-formylglycinamide + L-Glutamine + H2O <=> ADP + Orthophosphate + 2-(Formamido)-N1-(5'-phosphoribosyl)acetamidine + L-Glutamate (R04463, EC 6.3.5.3). Catalysed by phosphoribosylformylglycinamidine synthase subunit PurS: purS (EF62_2158); phosphoribosylformylglycinamidine synthase subunit PurQ / glutaminase: purQ (EF62_2157); phosphoribosylformylglycinamidine synthase subunit PurL: purL (EF62_2156).
5) 2-(Formamido)-N1-(5'-phosphoribosyl)acetamidine <=> Aminoimidazole ribotide. ATP + 2-(Formamido)-N1-(5'-phosphoribosyl)acetamidine <=> ADP + Orthophosphate + Aminoimidazole ribotide (R04208, EC 6.3.3.1). Catalysed by phosphoribosylformylglycinamidine cyclo-ligase: purM (EF62_2154).
6) Aminoimidazole ribotide <=> 5-Carboxyamino-1-(5-phospho-D-ribosyl)imidazole. ATP + Aminoimidazole ribotide + HCO3- <=> ADP + Orthophosphate + 5-Carboxyamino-1-(5-phospho-D-ribosyl)imidazole (R07404, EC 6.3.4.18). Catalysed by 5-(carboxyamino)imidazole ribonucleotide synthase: purK (EF62_2160), EF62_2551.
7) 5-Carboxyamino-1-(5-phospho-D-ribosyl)imidazole <=> 1-(5-Phospho-D-ribosyl)-5-amino-4-imidazolecarboxylate (R07405, EC 5.4.99.18). Catalysed by 5-(carboxyamino)imidazole ribonucleotide mutase: purE (EF62_2161).
8) 1-(5-Phospho-D-ribosyl)-5-amino-4-imidazolecarboxylate <=> 1-(5'-Phosphoribosyl)-5-amino-4-(N-succinocarboxamide)-imidazole. ATP + 1-(5-Phospho-D-ribosyl)-5-amino-4-imidazolecarboxylate + L-Aspartate <=> ADP + Orthophosphate + 1-(5'-Phosphoribosyl)-5-amino-4-(N-succinocarboxamide)-imidazole (R04591, EC 6.3.2.6). Catalysed by phosphoribosylaminoimidazole-succinocarboxamide synthase: purC (EF62_2159).
9) 1-(5'-Phosphoribosyl)-5-amino-4-(N-succinocarboxamide)-imidazole <=> 1-(5'-Phosphoribosyl)-5-amino-4-imidazolecarboxamide. 1-(5'-Phosphoribosyl)-5-amino-4-(N-succinocarboxamide)-imidazole <=> Fumarate + 1-(5'-Phosphoribosyl)-5-amino-4-imidazolecarboxamide (R04559, EC 4.3.2.2). Catalysed by adenylosuccinate lyase: purB (EF62_2550).
10) 1-(5'-Phosphoribosyl)-5-amino-4-imidazolecarboxamide <=> 1-(5'-Phosphoribosyl)-5-formamido-4-imidazolecarboxamide. 10-Formyltetrahydrofolate + 1-(5'-Phosphoribosyl)-5-amino-4-imidazolecarboxamide <=> Tetrahydrofolate + 1-(5'-Phosphoribosyl)-5-formamido-4-imidazolecarboxamide (R04560, EC 2.1.2.3). Catalysed by phosphoribosylaminoimidazolecarboxamide formyltransferase / IMP cyclohydrolase: purH (EF62_2152).
11) 1-(5'-Phosphoribosyl)-5-formamido-4-imidazolecarboxamide <=> IMP. IMP + H2O <=> 1-(5'-Phosphoribosyl)-5-formamido-4-imidazolecarboxamide (R01127, EC 3.5.4.10). Catalysed by phosphoribosylaminoimidazolecarboxamide formyltransferase / IMP cyclohydrolase: purH.

## Glycolysis (Embden-Meyerhof pathway), glucose => pyruvate (module M00001, complete in this genome)
1) alpha-D-Glucose <=> alpha-D-Glucose 6-phosphate. ATP + alpha-D-Glucose <=> ADP + alpha-D-Glucose 6-phosphate (R01786, EC 2.7.1.2). Catalysed by glucokinase: EF62_2940.
2) alpha-D-Glucose 6-phosphate <=> D-Fructose 6-phosphate. Reaction R13199 (EF62_1867), as in step 9 of module M00004.
3) D-Fructose 6-phosphate <=> D-Fructose 1,6-bisphosphate. ATP + D-Fructose 6-phosphate <=> ADP + D-Fructose 1,6-bisphosphate (R00756, EC 2.7.1.11). Catalysed by 6-phosphofructokinase 1: pfkA (EF62_1483).
4) D-Fructose 1,6-bisphosphate <=> Glycerone phosphate + D-Glyceraldehyde 3-phosphate (R01068, EC 4.1.2.13). Catalysed by fructose-bisphosphate aldolase, class II: fba (EF62_1618).
5) Glycerone phosphate <=> D-Glyceraldehyde 3-phosphate. D-Glyceraldehyde 3-phosphate <=> Glycerone phosphate (R01015, EC 5.3.1.1). Catalysed by triosephosphate isomerase (TIM): tpiA (EF62_2324), EF62_2582.
6) D-Glyceraldehyde 3-phosphate <=> 3-Phospho-D-glyceroyl phosphate. D-Glyceraldehyde 3-phosphate + Orthophosphate + NAD+ <=> 3-Phospho-D-glyceroyl phosphate + NADH + H+ (R01061, EC 1.2.1.12). Catalysed by glyceraldehyde 3-phosphate dehydrogenase (phosphorylating): gap_1 (EF62_1908), gap_2 (EF62_2326).
7) 3-Phospho-D-glyceroyl phosphate <=> 3-Phospho-D-glycerate. ATP + 3-Phospho-D-glycerate <=> ADP + 3-Phospho-D-glyceroyl phosphate (R01512, EC 2.7.2.3). Catalysed by phosphoglycerate kinase: pga (EF62_2325).
8) 3-Phospho-D-glycerate <=> 2-Phospho-D-glycerate. 2-Phospho-D-glycerate <=> 3-Phospho-D-glycerate (R01518, EC 5.4.2.11). Catalysed by 2,3-bisphosphoglycerate-dependent phosphoglycerate mutase: gpm (EF62_0567), EF62_0956.
9) 2-Phospho-D-glycerate <=> Phosphoenolpyruvate. 2-Phospho-D-glycerate <=> Phosphoenolpyruvate + H2O (R00658, EC 4.2.1.11). Catalysed by enolase 1/2/3: eno (EF62_2323).
10) Phosphoenolpyruvate <=> Pyruvate. ATP + Pyruvate <=> ADP + Phosphoenolpyruvate (R00200, EC 2.7.1.40). Catalysed by pyruvate kinase: pyk (EF62_1484).

## Lysine biosynthesis, acetyl-DAP pathway, aspartate => lysine (module M00525, complete in this genome)
1) L-Aspartate <=> 4-Phospho-L-aspartate. ATP + L-Aspartate <=> ADP + 4-Phospho-L-aspartate (R00480, EC 2.7.2.4). Catalysed by aspartate kinase: EF62_0701.
2) 4-Phospho-L-aspartate <=> L-Aspartate 4-semialdehyde. L-Aspartate 4-semialdehyde + Orthophosphate + NADP+ <=> 4-Phospho-L-aspartate + NADPH + H+ (R02291, EC 1.2.1.11). Catalysed by aspartate-semialdehyde dehydrogenase: asd (EF62_1628).
3) L-Aspartate 4-semialdehyde <=> (2S,4S)-4-Hydroxy-2,3,4,5-tetrahydrodipicolinate. L-Aspartate 4-semialdehyde + Pyruvate <=> (2S,4S)-4-Hydroxy-2,3,4,5-tetrahydrodipicolinate + H2O (R10147, EC 4.3.3.7). Catalysed by 4-hydroxy-tetrahydrodipicolinate synthase: dapA (EF62_1629).
4) (2S,4S)-4-Hydroxy-2,3,4,5-tetrahydrodipicolinate <=> 2,3,4,5-Tetrahydrodipicolinate. 2,3,4,5-Tetrahydrodipicolinate + NAD+ + H2O <=> (2S,4S)-4-Hydroxy-2,3,4,5-tetrahydrodipicolinate + NADH + H+ (R04198, EC 1.17.1.8). Catalysed by 4-hydroxy-tetrahydrodipicolinate reductase: dapB (EF62_1936). Alternatively: 2,3,4,5-Tetrahydrodipicolinate + NADP+ + H2O <=> (2S,4S)-4-Hydroxy-2,3,4,5-tetrahydrodipicolinate + NADPH + H+ (R04199, EC 1.17.1.8). Catalysed by 4-hydroxy-tetrahydrodipicolinate reductase: dapB.
5) 2,3,4,5-Tetrahydrodipicolinate <=> N-Acetyl-L-2-amino-6-oxopimelate. 2,3,4,5-Tetrahydrodipicolinate + Acetyl-CoA + H2O <=> N-Acetyl-L-2-amino-6-oxopimelate + CoA (R04364, EC 2.3.1.89). Catalysed by tetrahydrodipicolinate N-acetyltransferase: EF62_1584.
6) N-Acetyl-L-2-amino-6-oxopimelate <=> N6-Acetyl-LL-2,6-diaminoheptanedioate. N6-Acetyl-LL-2,6-diaminoheptanedioate + 2-Oxoglutarate <=> N-Acetyl-L-2-amino-6-oxopimelate + L-Glutamate (R04467, EC 2.6.1.-). Catalysed by aminotransferase: EF62_2082.
7) N6-Acetyl-LL-2,6-diaminoheptanedioate <=> LL-2,6-Diaminoheptanedioate. N6-Acetyl-LL-2,6-diaminoheptanedioate + H2O <=> Acetate + LL-2,6-Diaminoheptanedioate (R02733, EC 3.5.1.47). Catalysed by N-acetyldiaminopimelate deacetylase: EF62_1585.
8) LL-2,6-Diaminoheptanedioate <=> meso-2,6-Diaminoheptanedioate (R02735, EC 5.1.1.7). Catalysed by diaminopimelate epimerase: dapF (EF62_0786).
9) meso-2,6-Diaminoheptanedioate <=> L-Lysine. meso-2,6-Diaminoheptanedioate <=> L-Lysine + CO2 (R00451, EC 4.1.1.20). Catalysed by diaminopimelate decarboxylase: lysA (EF62_1884).

## Deoxyribonucleotide biosynthesis, ADP/GDP/CDP/UDP => dATP/dGTP/dCTP/dUTP (module M00053, complete in this genome)
1) ADP <=> dADP. dADP + Thioredoxin disulfide + H2O <=> Thioredoxin + ADP (R02017, EC 1.17.4.1). Catalysed by ribonucleoside-diphosphate reductase alpha chain: nrdE (EF62_0793); ribonucleoside-diphosphate reductase beta chain: nrdF (EF62_0792).
2) dADP <=> dATP. ATP + dADP <=> ADP + dATP (R01137, EC 2.7.4.6). Catalysed by nucleoside-diphosphate kinase: EF62_1473.
3) New starting compound: GDP <=> dGDP. dGDP + Thioredoxin disulfide + H2O <=> GDP + Thioredoxin (R02019, EC 1.17.4.1). Catalysed by ribonucleoside-diphosphate reductase alpha chain: nrdE; ribonucleoside-diphosphate reductase beta chain: nrdF.
4) dGDP <=> dGTP. ATP + dGDP <=> ADP + dGTP (R01857, EC 2.7.4.6). Catalysed by nucleoside-diphosphate kinase: EF62_1473.
5) New starting compound: CDP <=> dCDP. dCDP + Thioredoxin disulfide + H2O <=> Thioredoxin + CDP (R02024, EC 1.17.4.1). Catalysed by ribonucleoside-diphosphate reductase alpha chain: nrdE; ribonucleoside-diphosphate reductase beta chain: nrdF.
6) dCDP <=> dCTP. ATP + dCDP <=> ADP + dCTP (R02326, EC 2.7.4.6). Catalysed by nucleoside-diphosphate kinase: EF62_1473.
7) New starting compound: UDP <=> dUDP. dUDP + Thioredoxin disulfide + H2O <=> Thioredoxin + UDP (R02018, EC 1.17.4.1). Catalysed by ribonucleoside-diphosphate reductase alpha chain: nrdE; ribonucleoside-diphosphate reductase beta chain: nrdF.
8) dUDP <=> dUTP. ATP + dUDP <=> ADP + dUTP (R02331, EC 2.7.4.6). Catalysed by nucleoside-diphosphate kinase: EF62_1473.

## UDP-MurNAc biosynthesis, Fru-6P => UDP-MurNAc (module M00995, complete in this genome)
1) D-Fructose 6-phosphate <=> D-Glucosamine 6-phosphate. L-Glutamine + D-Fructose 6-phosphate <=> L-Glutamate + D-Glucosamine 6-phosphate (R00768, EC 2.6.1.16). Catalysed by glutamine---fructose-6-phosphate transaminase (isomerizing): glmS (EF62_2451).
2) D-Glucosamine 6-phosphate <=> alpha-D-Glucosamine 1-phosphate. alpha-D-Glucosamine 1-phosphate <=> D-Glucosamine 6-phosphate (R02060, EC 5.4.2.10). Catalysed by phosphoglucosamine mutase: glmM (EF62_2455).
3) alpha-D-Glucosamine 1-phosphate <=> N-Acetyl-alpha-D-glucosamine 1-phosphate. Acetyl-CoA + alpha-D-Glucosamine 1-phosphate <=> CoA + N-Acetyl-alpha-D-glucosamine 1-phosphate (R05332, EC 2.3.1.157). Catalysed by bifunctional UDP-N-acetylglucosamine pyrophosphorylase / glucosamine-1-phosphate N-acetyltransferase: glmU (EF62_0446).
4) N-Acetyl-alpha-D-glucosamine 1-phosphate <=> UDP-N-acetyl-alpha-D-glucosamine. UTP + N-Acetyl-alpha-D-glucosamine 1-phosphate <=> Diphosphate + UDP-N-acetyl-alpha-D-glucosamine (R00416, EC 2.7.7.23). Catalysed by bifunctional UDP-N-acetylglucosamine pyrophosphorylase / glucosamine-1-phosphate N-acetyltransferase: glmU.
5) UDP-N-acetyl-alpha-D-glucosamine <=> UDP-N-acetyl-3-(1-carboxyvinyl)-D-glucosamine. Phosphoenolpyruvate + UDP-N-acetyl-alpha-D-glucosamine <=> UDP-N-acetyl-3-(1-carboxyvinyl)-D-glucosamine + Orthophosphate (R00660, EC 2.5.1.7). Catalysed by UDP-N-acetylglucosamine 1-carboxyvinyltransferase: murA_1 (EF62_1619), murA_2 (EF62_2772).
6) UDP-N-acetyl-3-(1-carboxyvinyl)-D-glucosamine <=> UDP-N-acetylmuramate. UDP-N-acetylmuramate + NAD+ <=> UDP-N-acetyl-3-(1-carboxyvinyl)-D-glucosamine + NADH + H+ (R03191, EC 1.3.1.98). Catalysed by UDP-N-acetylmuramate dehydrogenase: murB (EF62_2887). Alternatively: UDP-N-acetylmuramate + NADP+ <=> UDP-N-acetyl-3-(1-carboxyvinyl)-D-glucosamine + NADPH + H+ (R03192, EC 1.3.1.98). Catalysed by UDP-N-acetylmuramate dehydrogenase: murB.

## Threonine biosynthesis, aspartate => homoserine => threonine (module M00018, complete in this genome)
1) L-Aspartate <=> 4-Phospho-L-aspartate. Reaction R00480 (EF62_0701), as in step 1 of module M00525.
2) 4-Phospho-L-aspartate <=> L-Aspartate 4-semialdehyde. Reaction R02291 (asd), as in step 2 of module M00525.
3) L-Aspartate 4-semialdehyde <=> L-Homoserine. L-Homoserine + NAD+ <=> L-Aspartate 4-semialdehyde + NADH + H+ (R01773, EC 1.1.1.3). Catalysed by homoserine dehydrogenase: EF62_2640. Alternatively: L-Homoserine + NADP+ <=> L-Aspartate 4-semialdehyde + NADPH + H+ (R01775, EC 1.1.1.3). Catalysed by homoserine dehydrogenase: EF62_2640.
4) L-Homoserine <=> O-Phospho-L-homoserine. ATP + L-Homoserine <=> ADP + O-Phospho-L-homoserine (R01771, EC 2.7.1.39). Catalysed by homoserine kinase: thrB (EF62_2638).
5) O-Phospho-L-homoserine <=> L-Threonine. O-Phospho-L-homoserine + H2O <=> L-Threonine + Orthophosphate (R01466, EC 4.2.3.1). Catalysed by threonine synthase: thrC (EF62_2639).

## Pyrimidine deoxyribonucleotide biosynthesis, UDP => dTTP (module M00938, complete in this genome)
1) UDP <=> dUDP. Reaction R02018 (nrdE, nrdF), as in step 7 of module M00053.
2) dUDP <=> dUTP. Reaction R02331 (EF62_1473), as in step 8 of module M00053.
3) dUTP <=> dUMP. dUTP + H2O <=> dUMP + Diphosphate (R02100, EC 3.6.1.23). Catalysed by dUTP diphosphatase: EF62_0429.
4) dUMP <=> dTMP. dUMP + 5,10-Methylenetetrahydrofolate <=> Dihydrofolate + dTMP (R02101, EC 2.1.1.45). Catalysed by thymidylate synthase: thyA (EF62_1956).
5) dTMP <=> dTDP. ATP + dTMP <=> ADP + dTDP (R02094, EC 2.7.4.9). Catalysed by dTMP kinase: tmk (EF62_2916).
6) dTDP <=> dTTP. ATP + dTDP <=> ADP + dTTP (R02093, EC 2.7.4.6). Catalysed by nucleoside-diphosphate kinase: EF62_1473.

## Guanine ribonucleotide biosynthesis, IMP => GDP,GTP (module M00050, complete in this genome)
1) IMP <=> Xanthosine 5'-phosphate. IMP + NAD+ + H2O <=> Xanthosine 5'-phosphate + NADH + H+ (R01130, EC 1.1.1.205). Catalysed by IMP dehydrogenase: guaB (EF62_0353).
2) Xanthosine 5'-phosphate <=> GMP. ATP + Xanthosine 5'-phosphate + Ammonia <=> AMP + Diphosphate + GMP (R01230, EC 6.3.5.2). Catalysed by GMP synthase (glutamine-hydrolysing): guaA (EF62_0539). Alternatively: ATP + Xanthosine 5'-phosphate + L-Glutamine + H2O <=> AMP + Diphosphate + GMP + L-Glutamate (R01231, EC 6.3.5.2). Catalysed by GMP synthase (glutamine-hydrolysing): guaA.
3) GMP <=> GDP. ATP + GMP <=> ADP + GDP (R00332, EC 2.7.4.8). Catalysed by guanylate kinase: gmk (EF62_0197), EF62_2763.
4) GDP <=> GTP. ATP + GDP <=> ADP + GTP (R00330, EC 2.7.4.6). Catalysed by nucleoside-diphosphate kinase: EF62_1473.

## Pyrimidine ribonucleotide biosynthesis, UMP => UDP/UTP,CDP/CTP (module M00052, complete in this genome)
1) UMP <=> UDP. ATP + UMP <=> ADP + UDP (R00158, EC 2.7.4.22). Catalysed by uridylate kinase: pyrH (EF62_2618).
2) UDP <=> UTP. ATP + UDP <=> ADP + UTP (R00156, EC 2.7.4.6). Catalysed by nucleoside-diphosphate kinase: EF62_1473.
3) UTP <=> CTP. ATP + UTP + Ammonia <=> ADP + Orthophosphate + CTP (R00571, EC 6.3.4.2). Catalysed by CTP synthase: pyrG (EF62_1597). Alternatively: ATP + UTP + L-Glutamine + H2O <=> ADP + Orthophosphate + CTP + L-Glutamate (R00573, EC 6.3.4.2). Catalysed by CTP synthase: pyrG.
4) CTP <=> CDP. ATP + CDP <=> ADP + CTP (R00570, EC 2.7.4.6). Catalysed by nucleoside-diphosphate kinase: EF62_1473.

## Pantothenate biosynthesis, valine/L-aspartate => pantothenate (module M00119, complete in this genome)
1) L-Valine <=> 3-Methyl-2-oxobutanoic acid. L-Valine + 2-Oxoglutarate <=> 3-Methyl-2-oxobutanoic acid + L-Glutamate (R01214, EC 2.6.1.42). Catalysed by branched-chain amino acid aminotransferase: ilvE (EF62_2166).
2) 3-Methyl-2-oxobutanoic acid <=> 2-Dehydropantoate. 5,10-Methylenetetrahydrofolate + 3-Methyl-2-oxobutanoic acid + H2O <=> Tetrahydrofolate + 2-Dehydropantoate (R01226, EC 2.1.2.11). Catalysed by 3-methyl-2-oxobutanoate hydroxymethyltransferase: panB (EF62_2225).
3) 2-Dehydropantoate <=> (R)-Pantoate. (R)-Pantoate + NADP+ <=> 2-Dehydropantoate + NADPH + H+ (R02472, EC 1.1.1.169). Catalysed by 2-dehydropantoate 2-reductase: panE_1 (EF62_0814), panE_2 (EF62_2033), panE_3 (EF62_2664).
